SRR9220113.asm1 (Gibbons-Lab/2021_microbiome_course_data): Purine metabolism (De novo)
Organism: an organism or community that the file does not name
3 reactions and 4 genes.
The model file names no subsystems; reactions are grouped by the subsystem or pathway that their identifiers have in BiGG, VMH, KEGG or MetaCyc, so a group may be only a fragment of its pathway.

reaction | equation | compartment | EC | gene rule | PMID
PPRGL: Phosphoribosylamine---glycine ligase | ATP + Glycine + 5-Phospho-beta-D-ribosylamine ⇌ ADP + N1-(5-Phospho-D-ribosyl)glycinamide + H+ + Phosphate | cytosol | 6.3.4.13 | k141_213_27 | -
PRFGCL: Phosphoribosylformylglycinamidine cyclo-ligase | ATP + 2-(Formamido)-N1-(5-phospho-D-ribosyl)acetamidine → ADP + 5-amino-1-(5-phospho-D-ribosyl)imidazole + Phosphate + H+ | cytosol | 6.3.3.1 | k141_143_42 | -
AIRC1: Phosphoribosylaminoimidazole carboxylase  ATP dependent | 5-amino-1-(5-phospho-D-ribosyl)imidazole + ATP + CO2 + H2O → 5-amino-1-(5-phospho-D-ribosyl)imidazole-4-carboxylate + ADP + 2 H+ + Phosphate | cytosol | - | k141_134_10 and k141_134_11 | -

Genes: k141_134_10, k141_134_11, k141_213_27, k141_143_42